Vitamin B6 metabolism in an organism or community that the file does not name
Subsystem of Ruminococcus_2 (cgj-tang/MAMBO_MCMC_run), a genome-scale metabolic model of an organism or community that the file does not name. It holds 9 reactions and 8 genes.
The model file names no subsystems; reactions are grouped by the subsystem or pathway that their identifiers have in BiGG, VMH, KEGG or MetaCyc, so a group may be only a fragment of its pathway.

reaction | equation | compartment | EC | gene rule | PMID
ATP:pyridoxal 5'-phosphotransferase | ATP + Pyridoxal <=> ADP + Pyridoxal phosphate | cytosol_0 | 2.7.1.35 | kb|g.508.peg.2043 | -
ATP:pyridoxal 5'-phosphotransferase | ATP + PM <=> ADP + Pyridoxamine phosphate | cytosol_0 | 2.7.1.35 | kb|g.508.peg.2043 | -
ATP:pyridoxal 5'-phosphotransferase | ATP + Pyridoxol <=> ADP + Pyridoxine phosphate | cytosol_0 | 2.7.1.-, 2.7.1.35 | kb|g.508.peg.2043 | -
O-Phospho-4-hydroxy-L-threonine phospho-lyase (adding water) | H2O + 4-(Phosphonooxy)-threonine => Phosphate + H+ + 4-Hydroxy-L-threonine | cytosol_0 | 4.2.3.1 | kb|g.508.peg.3754 | -
rxn05144 | L-Glutamine + Glyceraldehyde3-phosphate + D-Ribulose5-phosphate => 3 H2O + Phosphate + Pyridoxal phosphate + L-Glutamate + 2 H+ | cytosol_0 | - | ((kb|g.508.peg.1037) or (kb|g.508.peg.550)) or (kb|g.508.peg.138) | -
O-Phospho-4-hydroxy-L-threonine:2-oxoglutarate aminotransferase | 2-Oxoglutarate + 4-(Phosphonooxy)-threonine <=> L-Glutamate + 2-Oxo-3-hydroxy-4-phosphobutanoate | cytosol_0 | 2.6.1.52 | kb|g.508.peg.3642 | -
D-erythrose 4-phosphate:NAD+ oxidoreductase | H2O + NAD + D-Erythrose4-phosphate => NADH + 2 H+ + 4-Phosphoerythronate | cytosol_0 | 1.2.1.72 | kb|g.508.peg.814 | -
NAD-dependent threonine 4-phosphate dehydrogenase | NAD + 4-(Phosphonooxy)-threonine <=> NADH + H+ + 2-Amino-3-oxo-4-phosphonooxybutyrate | cytosol_0 | 1.1.1.262 | kb|g.508.peg.1368 | -
rxn05116 | H+ + 2-Amino-3-oxo-4-phosphonooxybutyrate => CO2 + 3-Amino-2-oxopropyl phosphate | cytosol_0 | - | unknown gene | -

Genes: kb|g.508.peg.2043, kb|g.508.peg.3754, kb|g.508.peg.1037, kb|g.508.peg.550, kb|g.508.peg.138, kb|g.508.peg.814, kb|g.508.peg.3642, kb|g.508.peg.1368